Organism: Saccharomyces cerevisiae S288C
Source: YMDB

Reactions of these enzymes among the pathway's metabolites
1. PA(14:1(9Z)/14:1(11Z)) + Hydrogen Ion + Cytidine triphosphate => Pyrophosphate + CDP-DG(14:1(9Z)/14:1(11Z)); enzyme: Phosphatidate cytidylyltransferase (CDS1), Phosphatidate cytidylyltransferase, mitochondrial (TAM41)
2. CDP-DG(14:1(9Z)/14:1(11Z)) + Glycerol 3-phosphate => PGP(16:0/16:0) + Hydrogen Ion + Cytidine monophosphate; enzyme: CDP-diacylglycerol--glycerol-3-phosphate 3-phosphatidyltransferase (PGS1)
3. PGP(16:0/16:0) + water => phosphate + PG(16:0/16:0); enzyme: Phosphatidylglycerophosphatase GEP4, mitochondrial (GEP4)
4. PG(16:0/16:0) + CDP-DG(16:0/18:1(9Z)) => Cytidine monophosphate + Hydrogen Ion + CL(14:1(9Z)/14:1(11Z)/16:0/18:1(9Z)); enzyme: Cardiolipin synthase (CRD1)
5. CL(14:1(9Z)/14:1(11Z)/16:0/18:1(9Z)) => 1-MLCL(0:0/16:0/16:0/16:0); enzyme: Cld1p (N1P9W4)
6. 2-MLCL(16:0/16:0/16:0/0:0) => CL(14:1(9Z)/14:1(11Z)/16:0/18:1(9Z)); enzyme: Taz1p (N1NWI7)

Proteins
Probable 1-acyl-sn-glycerol-3-phosphate acyltransferase (SLC1, YDL052C, P33333); Glycerol-3-phosphate O-acyltransferase 1 (GPT1, YBL011W, P32784); Glycerol-3-phosphate O-acyltransferase 2 (GPT2, YKR067W, P36148); Lysophospholipid acyltransferase (ALE1, YOR175C, Q08548); CDP-diacylglycerol--glycerol-3-phosphate 3-phosphatidyltransferase (PGS1, YCL004W, P25578); Phosphatidate cytidylyltransferase (CDS1, YBR029C, P38221); Cardiolipin synthase (CRD1, YDL142C, Q07560); Lipase 5 (TGL5, YOR081C, Q12043); Lipase 4 (TGL4, YKR089C, P36165); Phosphatidylglycerophosphatase GEP4, mitochondrial (GEP4, YHR100C, P38812); Taz1p (N1NWI7); Cld1p (N1P9W4); Mitochondrial distribution and morphology protein 35 (MDM35, YKL053C-A, O60200); Mitochondrial distribution and morphology protein 10 (MDM10, YAL010C, P18409); Maintenance of mitochondrial morphology protein 1 (MMM1, YLL006W, P41800); Mitochondrial distribution and morphology protein 34 (MDM34, YGL219C, P53083); Phosphatidate cytidylyltransferase, mitochondrial (TAM41, YGR046W, P53230); Protein UPS1, mitochondrial (UPS1, YLR193C, Q05776); Lysophosphatidic acid:oleoyl-CoA acyltransferase 1 (LOA1, YPR139C, Q06508); Mitochondrial distribution and morphology protein 12 (MDM12, YOL009C, Q92328)

Metabolites
Coenzyme A; Glycerol 3-phosphate; Pyrophosphate; LPA(16:0/0:0); Cytidine triphosphate; Palmityl-CoA; Dihydroxyacetone phosphate; Cytidine monophosphate; NADPH; NADP; hexadec-2-enoyl-CoA; palmitoyl-CoA; hydron; water; phosphate; PA(16:0/16:1(9Z)); CL(14:1(9Z)/14:1(11Z)/16:0/18:1(9Z)); 1-MLCL(0:0/16:0/16:0/16:0); 2-MLCL(16:0/16:0/16:0/0:0); CDP-DG(14:1(9Z)/14:1(11Z)); CDP-DG(16:0/18:1(9Z)); PA(14:1(9Z)/14:1(11Z)); PGP(16:0/16:0); PG(16:0/16:0); Glycerone phosphate

Pathway: Cardiolipin Biosynthesis CL(14:1(9Z)/14:1(11Z)/16:0/18:1(9Z)) (PW010412)